Arginine and Proline Metabolism in an organism or community that the file does not name
Subsystem of target_model_Cluster22_t1pks (kaist-sbml/gem), a genome-scale metabolic model of an organism or community that the file does not name. It holds 35 reactions and 62 genes.

1. L-4-hydroxyglutamate semialdehyde dehydrogenase, EC 1.2.1, 1.2.1.88
   Nicotinamide adenine dinucleotide + L-4-Hydroxyglutamate semialdehyde + H2O -> Nicotinamide adenine dinucleotide - reduced + L-erythro-4-Hydroxyglutamate + 2 H+  (cytoplasm)
   Genes: XNR_RS06495 or XNR_RS01790

2. L-erythro-4-Hydroxyglutamate:2-oxoglutarate aminotransferase, EC 2.6.1.23
   L-erythro-4-Hydroxyglutamate + 2-Oxoglutarate -> 4-Hydroxy-2-oxoglutarate + L-Glutamate  (cytoplasm)
   Genes: XNR_RS15825 or XNR_RS12465 or XNR_RS18340 or XNR_RS20115

3. 2-dehydro-3-deoxy-phosphogluconate aldolase, EC 4.1.3.16, 4.1.3.42
   4-Hydroxy-2-oxoglutarate <-> Glyoxylate + Pyruvate  (cytoplasm)
   Genes: SCO0852 or XNR_RS22710 or SCO3495

4. N-acetylglutamate synthase, EC 2.3.1.1
   Acetyl-CoA + L-Glutamate -> Coenzyme A + N-Acetyl-L-glutamate + H+  (cytoplasm)
   Genes: XNR_RS26100

5. acetylglutamate kinase, EC 2.7.2.8
   ATP + N-Acetyl-L-glutamate -> N-Acetyl-L-glutamyl 5-phosphate + ADP  (cytoplasm)
   Genes: XNR_RS26105

6. N-acetyl-g-glutamyl-phosphate reductase, EC 1.2.1.38
   Phosphate + Nicotinamide adenine dinucleotide phosphate + N-Acetyl-L-glutamate 5-semialdehyde <-> Nicotinamide adenine dinucleotide phosphate - reduced + N-Acetyl-L-glutamyl 5-phosphate + H+  (cytoplasm)
   Genes: XNR_RS26095

7. ornithine transacetylase, EC 2.3.1.35
   L-Glutamate + N2-Acetyl-L-ornithine <-> Ornithine + N-Acetyl-L-glutamate  (cytoplasm)
   Genes: XNR_RS26100

8. ornithine carbamoyltransferase (irreversible)
   Ornithine + Carbamoyl phosphate -> Phosphate + L-Citrulline + H+  (cytoplasm)
   Genes: XNR_RS04025

9. argininosuccinate synthase, EC 6.3.4.5
   ATP + L-Citrulline + L-Aspartate -> Diphosphate + AMP + N(omega)-(L-Arginino)succinate + H+  (cytoplasm)
   Genes: XNR_RS07510

10. argininosuccinate lyase, EC 4.3.2.1
   N(omega)-(L-Arginino)succinate <-> L-Arginine + Fumarate  (cytoplasm)
   Genes: XNR_RS26150

11. Arginine Deiminase
   H2O + L-Arginine -> L-Citrulline + Ammonium  (cytoplasm)
   Genes: XNR_RS03950 or XNR_RS04030

12. Ornithine Decarboxylase, EC 4.1.1.17
   Ornithine + H+ -> CO2 + Putrescine  (cytoplasm)
   Genes: SCO6035

13. Putrescine Transaminase, EC 2.6.1.29, 2.6.1.82
   Putrescine + 2-Oxoglutarate -> L-Glutamate + 4-Aminobutanal  (cytoplasm)
   Genes: XNR_RS12475 or XNR_RS05280 or XNR_RS01295 or XNR_RS13715 or XNR_RS19335 or XNR_RS05805 or XNR_RS24570 or XNR_RS05895 or XNR_RS26110

14. Aminobutyraldehyde dehydrogenase, EC 1.2.1.-, 1.2.1.19, 1.2.1.3
   4-Aminobutanal + H2O + Nicotinamide adenine dinucleotide -> 4-Aminobutanoate + Nicotinamide adenine dinucleotide - reduced + 2 H+  (cytoplasm)
   Genes: XNR_RS19230 or XNR_RS05885 or XNR_RS07370 or XNR_RS05850 or XNR_RS01790 or XNR_RS16955 or XNR_RS25875 or XNR_RS19845 or XNR_RS23090 or XNR_RS00745 or XNR_RS18910 or XNR_RS20990 or XNR_RS01500 or XNR_RS05790

15. 4-aminobutyrate transaminase, EC 2.6.1.19
   2-Oxoglutarate + 4-Aminobutanoate -> Succinic semialdehyde + L-Glutamate  (cytoplasm)
   Genes: XNR_RS12475 or XNR_RS05280 or XNR_RS01295 or XNR_RS13715 or XNR_RS19335 or XNR_RS05805 or XNR_RS05895 or XNR_RS26110

16. acetylornithine transaminase, EC 2.6.1.11
   N2-Acetyl-L-ornithine + 2-Oxoglutarate <-> L-Glutamate + N-Acetyl-L-glutamate 5-semialdehyde  (cytoplasm)
   Genes: XNR_RS05280 or XNR_RS01295 or XNR_RS19335 or XNR_RS05805 or XNR_RS24570 or XNR_RS17625 or XNR_RS05895 or XNR_RS26110

17. glutamate 5-kinase, EC 2.7.2.11
   ATP + L-Glutamate -> ADP + L-Glutamate 5-phosphate  (cytoplasm)
   Genes: XNR_RS21545

18. glutamate-5-semialdehyde dehydrogenase, EC 1.2.1.41
   Nicotinamide adenine dinucleotide phosphate - reduced + L-Glutamate 5-phosphate + H+ -> Nicotinamide adenine dinucleotide phosphate + Phosphate + L-Glutamate 5-semialdehyde  (cytoplasm)
   Genes: XNR_RS21555

19. L-glutamate 5-semialdehyde dehydratase (spontaneous)
   L-Glutamate 5-semialdehyde -> H2O + H+ + 1-Pyrroline-5-carboxylate  (cytoplasm)
   Genes: none (spontaneous)

20. 1-pyrroline-5-carboxylate dehydrogenase, EC 1.2.1.88, 1.5.1.12
   Nicotinamide adenine dinucleotide + 1-Pyrroline-5-carboxylate + 2 H2O -> L-Glutamate + Nicotinamide adenine dinucleotide - reduced + H+  (cytoplasm)
   Genes: XNR_RS06495 or XNR_RS01790

21. pyrroline-5-carboxylate reductase, EC 1.5.1.2
   1-Pyrroline-5-carboxylate + 2 H+ + Nicotinamide adenine dinucleotide phosphate - reduced -> Nicotinamide adenine dinucleotide phosphate + L-Proline  (cytoplasm)
   Genes: XNR_RS09255 or XNR_RS17415

22. L-Glutamate 5-semialdehyde:NAD+ oxidoreductase, EC 1.2.1.88, 1.5.1.12
   L-Glutamate 5-semialdehyde + H2O + Nicotinamide adenine dinucleotide -> Nicotinamide adenine dinucleotide - reduced + L-Glutamate + 2 H+  (cytoplasm)
   Genes: XNR_RS06495 or XNR_RS01790

23. succinate-semialdehyde dehydrogenase (NADP), EC 1.2.1.16, 1.2.1.79
   Nicotinamide adenine dinucleotide phosphate + H2O + Succinic semialdehyde -> Nicotinamide adenine dinucleotide phosphate - reduced + Succinate + 2 H+  (cytoplasm)
   Genes: XNR_RS19230 or XNR_RS05885 or XNR_RS07370 or XNR_RS05850 or XNR_RS01790 or XNR_RS16955 or XNR_RS25875 or XNR_RS19845 or XNR_RS23090 or XNR_RS00745 or XNR_RS18910 or XNR_RS20990 or XNR_RS01500 or XNR_RS05790 or XNR_RS19230 or XNR_RS05885 or XNR_RS07370 or XNR_RS05850 or XNR_RS01790 or XNR_RS16955 or XNR_RS25875 or XNR_RS19845 or XNR_RS23090 or XNR_RS00745 or XNR_RS18910 or XNR_RS20990 or XNR_RS01500 or XNR_RS05790

24. ornithine transaminase, EC 2.6.1.13
   Ornithine + 2-Oxoglutarate -> L-Glutamate 5-semialdehyde + L-Glutamate  (cytoplasm)
   Genes: XNR_RS12475 or XNR_RS05280 or XNR_RS01295 or XNR_RS13715 or XNR_RS19335 or XNR_RS05805 or XNR_RS24570 or XNR_RS05895 or XNR_RS26110

25. adenosylmethionine decarboxylase, EC 4.1.1.50
   S-Adenosyl-L-methionine + H+ -> S-Adenosylmethioninamine + CO2  (cytoplasm)

26. aminopropylcadaverine synthase, EC 2.5.1, 2.5.1.16
   S-Adenosylmethioninamine + 1,5-Diaminopentane -> N-3-aminopropyl-1,5-diaminopentane + H+ + 5-Methylthioadenosine  (cytoplasm)
   Genes: XNR_RS15840

27. methylthioadenosine nucleosidase, EC 3.2.2.16, 3.2.2.9
   5-Methylthioadenosine + H2O -> Adenine + 5-Methylthio-D-ribose  (cytoplasm)
   Genes: SCO5431

28. agmatine deiminase
   Agmatine + H2O -> N-Carbamoylputrescine + Ammonium  (cytoplasm)
   Genes: XNR_RS06450

29. N-carbamoylputrescine amidase
   N-Carbamoylputrescine + H2O + 2 H+ -> Putrescine + Ammonium + CO2  (cytoplasm)
   Genes: XNR_RS02410

30. agmatinase, EC 3.5.3.11
   Agmatine + H2O -> Putrescine + Urea  (cytoplasm)
   Genes: XNR_RS20905

31. urease, EC 3.5.1.5
   H2O + 2 H+ + Urea -> CO2 + 2 Ammonium  (cytoplasm)
   Genes: (XNR_RS27630 and XNR_RS06455 and XNR_RS22075 and XNR_RS27625 and XNR_RS27620 and XNR_RS22085) or (XNR_RS06460 and XNR_RS27630 and XNR_RS06455 and XNR_RS22075)

32. aminopeptidase (pro-gly)
   L-Prolinylglycine + H2O -> L-Proline + Glycine  (cytoplasm)
   Genes: XNR_RS21305 or XNR_RS24085 or XNR_RS21330 or XNR_RS21305 or XNR_RS24085 or XNR_RS21330

33. carbamoyl-phosphate synthase (glutamine-hydrolysing), EC 6.3.5.5
   2 ATP + Bicarbonate + H2O + L-Glutamine -> Phosphate + 2 ADP + L-Glutamate + Carbamoyl phosphate + 2 H+  (cytoplasm)
   Genes: XNR_RS26610 and XNR_RS26605

34. L-hydroxyproline reductase (NADP), EC 1.5.1.12, 1.5.1.2
   L-1-Pyrroline-3-hydroxy-5-carboxylate + 2 H+ + Nicotinamide adenine dinucleotide phosphate - reduced -> Nicotinamide adenine dinucleotide phosphate + trans-4-Hydroxy-L-proline  (cytoplasm)
   Genes: XNR_RS09255 or XNR_RS17415

35. L-1-pyrroline-3-hydroxy-5-carboxylate dehydrogenase, EC 1.2.1.88, 1.5.1, 1.5.1.12
   Nicotinamide adenine dinucleotide + L-1-Pyrroline-3-hydroxy-5-carboxylate + 2 H2O -> Nicotinamide adenine dinucleotide - reduced + L-erythro-4-Hydroxyglutamate + H+  (cytoplasm)
   Genes: XNR_RS06495 or XNR_RS01790

Genes: XNR_RS06495, XNR_RS01790, XNR_RS12475, XNR_RS05280, XNR_RS01295, XNR_RS13715, XNR_RS19335, XNR_RS05805, XNR_RS05895, XNR_RS26110, XNR_RS19230, XNR_RS05885, XNR_RS07370, XNR_RS05850, XNR_RS16955, XNR_RS25875, XNR_RS19845, XNR_RS23090, XNR_RS00745, XNR_RS18910, XNR_RS20990, XNR_RS01500, XNR_RS05790, XNR_RS26105, XNR_RS26100, XNR_RS24570, XNR_RS17625, XNR_RS06450, XNR_RS20905, XNR_RS26095, XNR_RS21305, XNR_RS24085, XNR_RS21330, XNR_RS15840, XNR_RS03950, XNR_RS04030, XNR_RS26150, XNR_RS07510, XNR_RS26610, XNR_RS26605, XNR_RS02410, SCO0852, XNR_RS22710, SCO3495, XNR_RS15825, XNR_RS12465, XNR_RS18340, XNR_RS20115, XNR_RS21555, XNR_RS21545, XNR_RS09255, XNR_RS17415, SCO5431, XNR_RS04025, SCO6035, XNR_RS27630, XNR_RS06455, XNR_RS22075, XNR_RS27625, XNR_RS27620, XNR_RS22085, XNR_RS06460